A KEGG organism pathway
Organism: Pseudomonas cavernae (Prokaryotes > Bacteria > other Gammaproteobacteria > Pseudomonas)
Genes are placed on KEGG's reference pathway by orthology. The organism may not use every step.
Only part of this genome's gene assignments is listed here. (part 2 of 9)

Reaction sequence 5
4) (R)-2,3-Dihydroxy-3-methylbutanoate <=> 3-Methyl-2-oxobutanoic acid. (R)-2,3-Dihydroxy-3-methylbutanoate <=> 3-Methyl-2-oxobutanoic acid + H2O (R04441, EC 4.2.1.9). Catalysed by dihydroxy-acid dehydratase: D3880_01240, ilvD (D3880_11925).
5) 3-Methyl-2-oxobutanoic acid <=> L-Valine. L-Valine + 2-Oxoglutarate <=> 3-Methyl-2-oxobutanoic acid + L-Glutamate (R01214, EC 2.6.1.42). Catalysed by branched-chain amino acid aminotransferase: ilvE (D3880_20260).
6) New starting compound: 2-Oxobutanoate <=> (S)-2-Aceto-2-hydroxybutanoate. Pyruvate + 2-Oxobutanoate <=> (S)-2-Aceto-2-hydroxybutanoate + CO2 (R08648, EC 2.2.1.6). Catalysed by acetolactate synthase I/II/III large subunit: D3880_04490, D3880_15245; acetolactate synthase I/III small subunit: D3880_04495.
7) (S)-2-Aceto-2-hydroxybutanoate <=> (R)-3-Hydroxy-3-methyl-2-oxopentanoate (R05069, EC 1.1.1.86). Catalysed by ketol-acid reductoisomerase: ilvC.
8) (R)-3-Hydroxy-3-methyl-2-oxopentanoate => (R)-2,3-Dihydroxy-3-methylpentanoate. (R)-2,3-Dihydroxy-3-methylpentanoate + NADP+ <=> (R)-3-Hydroxy-3-methyl-2-oxopentanoate + NADPH + H+ (R05068, EC 1.1.1.86). Catalysed by ketol-acid reductoisomerase: ilvC.
9) (R)-2,3-Dihydroxy-3-methylpentanoate <=> (S)-3-Methyl-2-oxopentanoic acid. (R)-2,3-Dihydroxy-3-methylpentanoate <=> (S)-3-Methyl-2-oxopentanoic acid + H2O (R05070, EC 4.2.1.9). Catalysed by dihydroxy-acid dehydratase: D3880_01240, ilvD.
10) (S)-3-Methyl-2-oxopentanoic acid <=> L-Isoleucine. L-Isoleucine + 2-Oxoglutarate <=> (S)-3-Methyl-2-oxopentanoic acid + L-Glutamate (R02199, EC 2.6.1.42). Catalysed by branched-chain amino acid aminotransferase: ilvE.

Reaction sequence 6
1) L-Glutamate <=> L-Glutamyl-tRNA(Glu). tRNA(Glu) + L-Glutamate + ATP <=> L-Glutamyl-tRNA(Glu) + Diphosphate + AMP (R05578, EC 6.1.1.17). Catalysed by glutamyl-tRNA synthetase: D3880_14800.
2) L-Glutamyl-tRNA(Glu) <=> (S)-4-Amino-5-oxopentanoate. L-Glutamyl-tRNA(Glu) + NADPH + H+ <=> (S)-4-Amino-5-oxopentanoate + tRNA(Glu) + NADP+ (R04109, EC 1.2.1.70). Catalysed by glutamyl-tRNA reductase: D3880_04685.
3) (S)-4-Amino-5-oxopentanoate <=> 5-Aminolevulinate. 5-Aminolevulinate <=> (S)-4-Amino-5-oxopentanoate (R02272, EC 5.4.3.8). Catalysed by glutamate-1-semialdehyde 2,1-aminomutase: hemL (D3880_19425), D3880_22340.
4) 5-Aminolevulinate <=> Porphobilinogen. 2 5-Aminolevulinate <=> Porphobilinogen + 2 H2O (R00036, EC 4.2.1.24). Catalysed by porphobilinogen synthase: D3880_21390.
5) Porphobilinogen <=> Hydroxymethylbilane. 4 Porphobilinogen + H2O <=> Hydroxymethylbilane + 4 Ammonia (R00084, EC 2.5.1.61). Catalysed by hydroxymethylbilane synthase: D3880_21485.
6) Hydroxymethylbilane <=> Uroporphyrinogen III. Hydroxymethylbilane <=> Uroporphyrinogen III + H2O (R03165, EC 4.2.1.75). Catalysed by uroporphyrinogen-III synthase: D3880_21480.
7) Uroporphyrinogen III <=> Coproporphyrinogen III. Uroporphyrinogen III <=> Coproporphyrinogen III + 4 CO2 (R03197, EC 4.1.1.37). Catalysed by uroporphyrinogen decarboxylase: D3880_20460.
8) Coproporphyrinogen III <=> Protoporphyrinogen IX. Coproporphyrinogen III + Oxygen <=> Protoporphyrinogen IX + 2 CO2 + 2 H2O (R03220, EC 1.3.3.3). Catalysed by coproporphyrinogen III oxidase: D3880_00105. Alternatively: Coproporphyrinogen III + 2 S-Adenosyl-L-methionine <=> Protoporphyrinogen IX + 2 CO2 + 2 L-Methionine + 2 5'-Deoxyadenosine (R06895, EC 1.3.98.3). Catalysed by oxygen-independent coproporphyrinogen III oxidase: hemN (D3880_09735).
9) Protoporphyrinogen IX <=> Protoporphyrin. Protoporphyrinogen IX + 3 Acceptor <=> Protoporphyrin + 3 Reduced acceptor (R12605, EC 1.3.99.-). Catalysed by protoporphyrinogen IX oxidase: hemJ (D3880_02640).
10) Protoporphyrin <=> Heme. Protoporphyrin + Fe2+ <=> Heme + 2 H+ (R00310, EC 4.98.1.1). Catalysed by protoporphyrin/coproporphyrin ferrochelatase: D3880_04730.

Reaction sequence 7
1) 5-Phospho-alpha-D-ribose 1-diphosphate <=> 1-(5-Phospho-D-ribosyl)-ATP. 1-(5-Phospho-D-ribosyl)-ATP + Diphosphate <=> ATP + 5-Phospho-alpha-D-ribose 1-diphosphate (R01071, EC 2.4.2.17). Catalysed by ATP phosphoribosyltransferase: D3880_18485; ATP phosphoribosyltransferase regulatory subunit: D3880_01935.
2) 1-(5-Phospho-D-ribosyl)-ATP <=> Phosphoribosyl-AMP. 1-(5-Phospho-D-ribosyl)-ATP + H2O <=> Phosphoribosyl-AMP + Diphosphate (R04035, EC 3.6.1.31). Catalysed by phosphoribosyl-ATP pyrophosphohydrolase: D3880_20625.
3) Phosphoribosyl-AMP <=> 5-(5-Phospho-D-ribosylaminoformimino)-1-(5-phosphoribosyl)-imidazole-4-carboxamide. Phosphoribosyl-AMP + H2O <=> 5-(5-Phospho-D-ribosylaminoformimino)-1-(5-phosphoribosyl)-imidazole-4-carboxamide (R04037, EC 3.5.4.19). Catalysed by phosphoribosyl-AMP cyclohydrolase: hisI (D3880_20620).
4) 5-(5-Phospho-D-ribosylaminoformimino)-1-(5-phosphoribosyl)-imidazole-4-carboxamide <=> N-(5'-Phospho-D-1'-ribulosylformimino)-5-amino-1-(5''-phospho-D-ribosyl)-4-imidazolecarboxamide (R04640, EC 5.3.1.16). Catalysed by phosphoribosylformimino-5-aminoimidazole carboxamide ribotide isomerase: hisA (D3880_20820).
5) N-(5'-Phospho-D-1'-ribulosylformimino)-5-amino-1-(5''-phospho-D-ribosyl)-4-imidazolecarboxamide <=> D-erythro-1-(Imidazol-4-yl)glycerol 3-phosphate. N-(5'-Phospho-D-1'-ribulosylformimino)-5-amino-1-(5''-phospho-D-ribosyl)-4-imidazolecarboxamide + L-Glutamine <=> D-erythro-1-(Imidazol-4-yl)glycerol 3-phosphate + 1-(5'-Phosphoribosyl)-5-amino-4-imidazolecarboxamide + L-Glutamate (R04558, EC 4.3.2.10). Catalysed by imidazole glycerol-phosphate synthase subunit HisF: hisF (D3880_20815); imidazole glycerol-phosphate synthase subunit HisH: hisH (D3880_20830).
6) D-erythro-1-(Imidazol-4-yl)glycerol 3-phosphate <=> 3-(Imidazol-4-yl)-2-oxopropyl phosphate. D-erythro-1-(Imidazol-4-yl)glycerol 3-phosphate <=> 3-(Imidazol-4-yl)-2-oxopropyl phosphate + H2O (R03457, EC 4.2.1.19). Catalysed by imidazoleglycerol-phosphate dehydratase: hisB (D3880_20835).
7) 3-(Imidazol-4-yl)-2-oxopropyl phosphate <=> L-Histidinol phosphate. L-Histidinol phosphate + 2-Oxoglutarate <=> 3-(Imidazol-4-yl)-2-oxopropyl phosphate + L-Glutamate (R03243, EC 2.6.1.9). Catalysed by histidinol-phosphate aminotransferase: D3880_14865, D3880_18475.
8) L-Histidinol phosphate <=> L-Histidinol. L-Histidinol phosphate + H2O <=> L-Histidinol + Orthophosphate (R03013, EC 3.1.3.15). Catalysed by histidinol-phosphatase: D3880_01140, D3880_07455.
9) L-Histidinol <=> L-Histidinal. L-Histidinol + NAD+ <=> L-Histidinal + NADH + H+ (R03012, EC 1.1.1.23). Catalysed by histidinol dehydrogenase: hisD (D3880_18480).
10) L-Histidinal <=> L-Histidine. L-Histidinal + H2O + NAD+ <=> L-Histidine + NADH + H+ (R01163, EC 1.1.1.23). Catalysed by histidinol dehydrogenase: hisD.

Reaction sequence 8
1) L-Aspartate <=> 4-Phospho-L-aspartate. ATP + L-Aspartate <=> ADP + 4-Phospho-L-aspartate (R00480, EC 2.7.2.4). Catalysed by aspartate kinase: D3880_07880.
2) 4-Phospho-L-aspartate <=> L-Aspartate 4-semialdehyde. L-Aspartate 4-semialdehyde + Orthophosphate + NADP+ <=> 4-Phospho-L-aspartate + NADPH + H+ (R02291, EC 1.2.1.11). Catalysed by aspartate-semialdehyde dehydrogenase: asd (D3880_14710).
3) L-Aspartate 4-semialdehyde <=> (2S,4S)-4-Hydroxy-2,3,4,5-tetrahydrodipicolinate. L-Aspartate 4-semialdehyde + Pyruvate <=> (2S,4S)-4-Hydroxy-2,3,4,5-tetrahydrodipicolinate + H2O (R10147, EC 4.3.3.7). Catalysed by 4-hydroxy-tetrahydrodipicolinate synthase: D3880_02260, D3880_07300.
4) (2S,4S)-4-Hydroxy-2,3,4,5-tetrahydrodipicolinate <=> 2,3,4,5-Tetrahydrodipicolinate. 2,3,4,5-Tetrahydrodipicolinate + NAD+ + H2O <=> (2S,4S)-4-Hydroxy-2,3,4,5-tetrahydrodipicolinate + NADH + H+ (R04198, EC 1.17.1.8). Catalysed by 4-hydroxy-tetrahydrodipicolinate reductase: D3880_04195. Alternatively: 2,3,4,5-Tetrahydrodipicolinate + NADP+ + H2O <=> (2S,4S)-4-Hydroxy-2,3,4,5-tetrahydrodipicolinate + NADPH + H+ (R04199, EC 1.17.1.8). Catalysed by 4-hydroxy-tetrahydrodipicolinate reductase: D3880_04195.
5) 2,3,4,5-Tetrahydrodipicolinate <=> N-Succinyl-2-L-amino-6-oxoheptanedioate. Succinyl-CoA + 2,3,4,5-Tetrahydrodipicolinate + H2O <=> CoA + N-Succinyl-2-L-amino-6-oxoheptanedioate (R04365, EC 2.3.1.117). Catalysed by 2,3,4,5-tetrahydropyridine-2,6-dicarboxylate N-succinyltransferase: dapD (D3880_06610).
6) N-Succinyl-2-L-amino-6-oxoheptanedioate <=> N-Succinyl-LL-2,6-diaminoheptanedioate. N-Succinyl-LL-2,6-diaminoheptanedioate + 2-Oxoglutarate <=> N-Succinyl-2-L-amino-6-oxoheptanedioate + L-Glutamate (R04475, EC 2.6.1.17). Catalysed by N-succinyldiaminopimelate aminotransferase: dapC (D3880_06620).
7) N-Succinyl-LL-2,6-diaminoheptanedioate <=> LL-2,6-Diaminoheptanedioate. N-Succinyl-LL-2,6-diaminoheptanedioate + H2O <=> Succinate + LL-2,6-Diaminoheptanedioate (R02734, EC 3.5.1.18). Catalysed by succinyl-diaminopimelate desuccinylase: D3880_06580.
8) LL-2,6-Diaminoheptanedioate <=> meso-2,6-Diaminoheptanedioate (R02735, EC 5.1.1.7). Catalysed by diaminopimelate epimerase: D3880_21560.
9) meso-2,6-Diaminoheptanedioate <=> L-Lysine. meso-2,6-Diaminoheptanedioate <=> L-Lysine + CO2 (R00451, EC 4.1.1.20). Catalysed by diaminopimelate decarboxylase: lysA (D3880_21555).

Reaction sequence 9
1) Cob(II)yrinate a,c diamide <=> Adenosyl cobyrinate a,c diamide. 2 ATP + 2 Cob(II)yrinate a,c diamide + [Reduced NADPH---hemoprotein reductase] <=> 2 Triphosphate + 2 Adenosyl cobyrinate a,c diamide + [Oxidized NADPH---hemoprotein reductase] (R12184, EC 2.5.1.17). Catalysed by cob(I)alamin adenosyltransferase: D3880_18240; cob(I)alamin adenosyltransferase: cobO (D3880_15630).
2) Adenosyl cobyrinate a,c diamide <=> Adenosyl cobyrinate hexaamide. Adenosyl cobyrinate a,c diamide + 4 L-Glutamine + 4 ATP + 4 H2O <=> Adenosyl cobyrinate hexaamide + 4 L-Glutamate + 4 Orthophosphate + 4 ADP (R05225, EC 6.3.5.10). Catalysed by adenosylcobyric acid synthase: D3880_15605.
3) Adenosyl cobyrinate hexaamide <=> Adenosyl cobinamide. ATP + Adenosyl cobyrinate hexaamide + (R)-1-Aminopropan-2-ol <=> ADP + Orthophosphate + Adenosyl cobinamide (R07302, EC 6.3.1.10). Catalysed by adenosylcobinamide-phosphate synthase: D3880_15615.
4) Adenosyl cobinamide <=> Adenosyl cobinamide phosphate. Adenosyl cobinamide + ATP <=> Adenosyl cobinamide phosphate + ADP (R05221, EC 2.7.1.156). Catalysed by adenosylcobinamide kinase / adenosylcobinamide-phosphate guanylyltransferase: D3880_15600. Alternatively: Adenosyl cobinamide + GTP <=> Adenosyl cobinamide phosphate + GDP (R06558, EC 2.7.1.156). Catalysed by adenosylcobinamide kinase / adenosylcobinamide-phosphate guanylyltransferase: D3880_15600.
- Alternative to steps 3-4: Adenosyl cobyrinate hexaamide <=> Adenosyl cobinamide phosphate. Adenosyl cobyrinate hexaamide + D-1-Aminopropan-2-ol O-phosphate + ATP <=> Adenosyl cobinamide phosphate + ADP + Orthophosphate (R06529, EC 6.3.1.10). Catalysed by adenosylcobinamide-phosphate synthase: D3880_15615.
5) Adenosyl cobinamide phosphate <=> Adenosine-GDP-cobinamide. Adenosyl cobinamide phosphate + GTP <=> Adenosine-GDP-cobinamide + Diphosphate (R05222, EC 2.7.7.62). Catalysed by adenosylcobinamide kinase / adenosylcobinamide-phosphate guanylyltransferase: D3880_15600.
6) New starting compound: Dimethylbenzimidazole <=> N1-(5-Phospho-alpha-D-ribosyl)-5,6-dimethylbenzimidazole. Nicotinate D-ribonucleotide + Dimethylbenzimidazole <=> Nicotinate + N1-(5-Phospho-alpha-D-ribosyl)-5,6-dimethylbenzimidazole + H+ (R04148, EC 2.4.2.21). Catalysed by nicotinate-nucleotide--dimethylbenzimidazole phosphoribosyltransferase: cobT (D3880_15595).
7) N1-(5-Phospho-alpha-D-ribosyl)-5,6-dimethylbenzimidazole <=> alpha-Ribazole. N1-(5-Phospho-alpha-D-ribosyl)-5,6-dimethylbenzimidazole + H2O <=> alpha-Ribazole + Orthophosphate (R04594, EC 3.1.3.73). Catalysed by alpha-ribazole phosphatase: D3880_15590.
8) Adenosine-GDP-cobinamide + alpha-Ribazole <=> Cobamide coenzyme. Cobamide coenzyme + GMP <=> Adenosine-GDP-cobinamide + alpha-Ribazole (R05223, EC 2.7.8.26). Catalysed by adenosylcobinamide-GDP ribazoletransferase: D3880_15585.

Reaction sequence 10
1) Oxaloacetate + Propanoyl-CoA <=> 2-Methylcitrate. 2-Methylcitrate + CoA <=> Propanoyl-CoA + Oxaloacetate + H2O (R00931, EC 2.3.3.5). Catalysed by 2-methylcitrate synthase: D3880_10015.
2) 2-Methylcitrate <=> 2-Methyl-trans-aconitate. 2-Methylcitrate <=> 2-Methyl-trans-aconitate + H2O (R11263, EC 4.2.1.117). Catalysed by 2-methylcitrate dehydratase (2-methyl-trans-aconitate forming): acnD (D3880_10020).
3) 2-Methyl-trans-aconitate <=> (Z)-But-2-ene-1,2,3-tricarboxylate (R11264, EC 5.3.3.-). Catalysed by 2-methylaconitate isomerase: prpF (D3880_10025).
- Alternative to steps 2-3: 2-Methylcitrate <=> (Z)-But-2-ene-1,2,3-tricarboxylate. 2-Methylcitrate <=> (Z)-But-2-ene-1,2,3-tricarboxylate + H2O (R04424, EC 4.2.1.79). Catalysed by 2-methylcitrate dehydratase: prpD (D3880_10030).
4) (Z)-But-2-ene-1,2,3-tricarboxylate <=> (2S,3R)-3-Hydroxybutane-1,2,3-tricarboxylate. (2S,3R)-3-Hydroxybutane-1,2,3-tricarboxylate <=> (Z)-But-2-ene-1,2,3-tricarboxylate + H2O (R04425, EC 4.2.1.99). Catalysed by aconitate hydratase 2 / 2-methylisocitrate dehydratase: acnB; aconitate hydratase A / 2-methylisocitrate dehydratase: acnA.
5) (2S,3R)-3-Hydroxybutane-1,2,3-tricarboxylate <=> Succinate. (2S,3R)-3-Hydroxybutane-1,2,3-tricarboxylate <=> Pyruvate + Succinate (R00409, EC 4.1.3.30). Catalysed by isocitrate/methylisocitrate lyase: D3880_12405; methylisocitrate lyase: D3880_10010.
6) Succinate <=> Fumarate. Reaction R02164 (D3880_13680, D3880_13675, sdhC, sdhD), as in step 8 of reaction sequence 3.
7) Fumarate <=> (S)-Malate. Reaction R01082 (D3880_17925, D3880_15040), as in step 9 of reaction sequence 3.
8) (S)-Malate <=> Oxaloacetate. Reaction R00342 (D3880_00865), as in step 10 of reaction sequence 3. Alternatively: Reaction R00361 (mqo), as in step 10 of reaction sequence 3.

Reaction sequence 11
1) GTP <=> 2,5-Diamino-6-(5-phospho-D-ribosylamino)pyrimidin-4(3H)-one. GTP + 4 H2O <=> Formate + 2,5-Diamino-6-(5-phospho-D-ribosylamino)pyrimidin-4(3H)-one + 2 Orthophosphate (R00425, EC 3.5.4.25). Catalysed by GTP cyclohydrolase II: ribA (D3880_03095); 3,4-dihydroxy 2-butanone 4-phosphate synthase / GTP cyclohydrolase II: ribB (D3880_03035).
2) 2,5-Diamino-6-(5-phospho-D-ribosylamino)pyrimidin-4(3H)-one <=> 5-Amino-6-(5'-phosphoribosylamino)uracil. 2,5-Diamino-6-(5-phospho-D-ribosylamino)pyrimidin-4(3H)-one + H2O <=> 5-Amino-6-(5'-phosphoribosylamino)uracil + Ammonia (R03459, EC 3.5.4.26). Catalysed by diaminohydroxyphosphoribosylaminopyrimidine deaminase / 5-amino-6-(5-phosphoribosylamino)uracil reductase: ribD (D3880_03025).
3) 5-Amino-6-(5'-phosphoribosylamino)uracil <=> 5-Amino-6-(5'-phospho-D-ribitylamino)uracil. 5-Amino-6-(5'-phospho-D-ribitylamino)uracil + NADP+ <=> 5-Amino-6-(5'-phosphoribosylamino)uracil + NADPH + H+ (R03458, EC 1.1.1.193). Catalysed by diaminohydroxyphosphoribosylaminopyrimidine deaminase / 5-amino-6-(5-phosphoribosylamino)uracil reductase: ribD.
4) 5-Amino-6-(5'-phospho-D-ribitylamino)uracil <=> 5-Amino-6-(1-D-ribitylamino)uracil. 5-Amino-6-(5'-phospho-D-ribitylamino)uracil + H2O <=> 5-Amino-6-(1-D-ribitylamino)uracil + Orthophosphate (R07280, EC 3.1.3.104). Catalysed by FMN hydrolase / 5-amino-6-(5-phospho-D-ribitylamino)uracil phosphatase: D3880_21575.
5) New starting compound: D-Ribulose 5-phosphate <=> L-3,4-Dihydroxybutan-2-one 4-phosphate. D-Ribulose 5-phosphate <=> L-3,4-Dihydroxybutan-2-one 4-phosphate + Formate (R07281, EC 4.1.99.12). Catalysed by 3,4-dihydroxy 2-butanone 4-phosphate synthase / GTP cyclohydrolase II: ribB.
6) 5-Amino-6-(1-D-ribitylamino)uracil + L-3,4-Dihydroxybutan-2-one 4-phosphate <=> 6,7-Dimethyl-8-(D-ribityl)lumazine. 5-Amino-6-(1-D-ribitylamino)uracil + L-3,4-Dihydroxybutan-2-one 4-phosphate <=> 6,7-Dimethyl-8-(D-ribityl)lumazine + 2 H2O + Orthophosphate (R04457, EC 2.5.1.78). Catalysed by 6,7-dimethyl-8-ribityllumazine synthase: D3880_03040.
7) 6,7-Dimethyl-8-(D-ribityl)lumazine <=> Riboflavin. 2 6,7-Dimethyl-8-(D-ribityl)lumazine <=> Riboflavin + 5-Amino-6-(1-D-ribitylamino)uracil (R00066, EC 2.5.1.9). Catalysed by riboflavin synthase: D3880_03030.
8) Riboflavin <=> FMN. ATP + Riboflavin <=> ADP + FMN (R00549, EC 2.7.1.26). Catalysed by riboflavin kinase / FMN adenylyltransferase: D3880_19075.
9) FMN <=> FAD. ATP + FMN <=> Diphosphate + FAD (R00161, EC 2.7.7.2). Catalysed by riboflavin kinase / FMN adenylyltransferase: D3880_19075.

Reaction sequence 12 (genes listed for only part of it)
1) L-Methionine <=> S-Adenosyl-L-methionine. Orthophosphate + Diphosphate + S-Adenosyl-L-methionine <=> ATP + L-Methionine + H2O (R00177, EC 2.5.1.6). Catalysed by S-adenosylmethionine synthetase: D3880_01635.
2) S-Adenosyl-L-methionine <=> S-Adenosylmethioninamine. S-Adenosyl-L-methionine + H+ <=> S-Adenosylmethioninamine + CO2 (R00178, EC 4.1.1.50). Catalysed by S-adenosylmethionine decarboxylase: speD (D3880_02605).
3) S-Adenosylmethioninamine <=> 5'-Methylthioadenosine. S-Adenosylmethioninamine + Putrescine <=> 5'-Methylthioadenosine + Spermidine (R01920, EC 2.5.1.16). Catalysed by spermidine synthase: D3880_13270.
4) 5'-Methylthioadenosine <=> 5-Methylthio-D-ribose. Reaction R01401.
5) 5-Methylthio-D-ribose <=> S-Methyl-5-thio-D-ribose 1-phosphate. Reaction R04143.
- Alternative to steps 4-5: 5'-Methylthioadenosine <=> S-Methyl-5-thio-D-ribose 1-phosphate. 5'-Methylthioadenosine + Orthophosphate <=> Adenine + S-Methyl-5-thio-D-ribose 1-phosphate (R01402, EC 2.4.2.28). Catalysed by purine-nucleoside/S-methyl-5'-thioadenosine phosphorylase / adenosine deaminase: pgeF (D3880_18940).
6) S-Methyl-5-thio-D-ribose 1-phosphate <=> S-Methyl-5-thio-D-ribulose 1-phosphate (R04420, EC 5.3.1.23). Catalysed by methylthioribose-1-phosphate isomerase: mtnA (D3880_14885).
7) S-Methyl-5-thio-D-ribulose 1-phosphate <=> 2,3-Diketo-5-methylthiopentyl-1-phosphate. S-Methyl-5-thio-D-ribulose 1-phosphate <=> 2,3-Diketo-5-methylthiopentyl-1-phosphate + H2O (R07392, EC 4.2.1.109). Catalysed by methylthioribulose-1-phosphate dehydratase: D3880_13305.
8) 2,3-Diketo-5-methylthiopentyl-1-phosphate <=> 2-Hydroxy-3-keto-5-methylthiopentenyl-1-phosphate. Reaction R07393.
9) 2-Hydroxy-3-keto-5-methylthiopentenyl-1-phosphate <=> 1,2-Dihydroxy-5-(methylthio)pent-1-en-3-one. Reaction R07394.
- Alternative to steps 8-9: 2,3-Diketo-5-methylthiopentyl-1-phosphate <=> 1,2-Dihydroxy-5-(methylthio)pent-1-en-3-one. 2,3-Diketo-5-methylthiopentyl-1-phosphate + H2O <=> 1,2-Dihydroxy-5-(methylthio)pent-1-en-3-one + Orthophosphate (R07395, EC 3.1.3.77). Catalysed by enolase-phosphatase E1: mtnC (D3880_13295).
10) 1,2-Dihydroxy-5-(methylthio)pent-1-en-3-one <=> 4-Methylthio-2-oxobutanoic acid. 1,2-Dihydroxy-5-(methylthio)pent-1-en-3-one + Oxygen <=> 4-Methylthio-2-oxobutanoic acid + Formate (R07364, EC 1.13.11.54). Catalysed by 1,2-dihydroxy-3-keto-5-methylthiopentene dioxygenase: D3880_13300.
11) 4-Methylthio-2-oxobutanoic acid <=> L-Methionine. 4-Methylthio-2-oxobutanoic acid + L-Glutamate <=> L-Methionine + 2-Oxoglutarate (R07396, EC 2.6.1.57). Catalysed by aromatic-amino-acid transaminase: D3880_14830.

Reaction sequence 13
1) L-Leucine <=> 4-Methyl-2-oxopentanoate. L-Leucine + 2-Oxoglutarate <=> 4-Methyl-2-oxopentanoate + L-Glutamate (R01090, EC 2.6.1.42). Catalysed by branched-chain amino acid aminotransferase: ilvE.
2) 4-Methyl-2-oxopentanoate + Enzyme N6-(lipoyl)lysine => [Dihydrolipoyllysine-residue (2-methylpropanoyl)transferase] S-(3-methylbutanoyl)dihydrolipoyllysine. 4-Methyl-2-oxopentanoate + Thiamin diphosphate <=> 3-Methyl-1-hydroxybutyl-ThPP + CO2 (R07601, EC 1.2.4.4). Catalysed by 2-oxoisovalerate dehydrogenase E1 component subunit alpha: D3880_05115, pdhA (D3880_05315); 2-oxoisovalerate dehydrogenase E1 component subunit beta: D3880_05110, D3880_05320; 2-oxoisovalerate dehydrogenase E1 component: D3880_08340. Then: 3-Methyl-1-hydroxybutyl-ThPP + Enzyme N6-(lipoyl)lysine <=> [Dihydrolipoyllysine-residue (2-methylpropanoyl)transferase] S-(3-methylbutanoyl)dihydrolipoyllysine + Thiamin diphosphate (R07602, EC 1.2.4.4). Catalysed by 2-oxoisovalerate dehydrogenase E1 component subunit alpha: D3880_05115, pdhA; 2-oxoisovalerate dehydrogenase E1 component subunit beta: D3880_05110, D3880_05320; 2-oxoisovalerate dehydrogenase E1 component: D3880_08340.
3) [Dihydrolipoyllysine-residue (2-methylpropanoyl)transferase] S-(3-methylbutanoyl)dihydrolipoyllysine <=> 3-Methylbutanoyl-CoA + Enzyme N6-(dihydrolipoyl)lysine. 3-Methylbutanoyl-CoA + Enzyme N6-(dihydrolipoyl)lysine <=> CoA + [Dihydrolipoyllysine-residue (2-methylpropanoyl)transferase] S-(3-methylbutanoyl)dihydrolipoyllysine (R04097, EC 2.3.1.168). Catalysed by 2-oxoisovalerate dehydrogenase E2 component (dihydrolipoyl transacylase): D3880_05105, D3880_05325.
4) Enzyme N6-(dihydrolipoyl)lysine <=> Enzyme N6-(lipoyl)lysine. Reaction R07618 (lpdA), as in step 6 of reaction sequence 3.
5) From the product of step 3: 3-Methylbutanoyl-CoA <=> 3-Methylcrotonyl-CoA. 3-Methylbutanoyl-CoA + FAD <=> 3-Methylcrotonyl-CoA + FADH2 (R04095, EC 1.3.8.4, 1.3.8.7). Catalysed by acyl-CoA dehydrogenase: D3880_08435, D3880_08960, D3880_09640, D3880_11380, D3880_17730, D3880_17795, D3880_20170; isovaleryl-CoA dehydrogenase: D3880_11285.
6) 3-Methylcrotonyl-CoA <=> 3-Methylglutaconyl-CoA. ATP + 3-Methylcrotonyl-CoA + HCO3- <=> ADP + Orthophosphate + 3-Methylglutaconyl-CoA (R04138, EC 6.4.1.4). Catalysed by 3-methylcrotonyl-CoA carboxylase alpha subunit: D3880_11270; 3-methylcrotonyl-CoA carboxylase beta subunit: D3880_11280.
7) 3-Methylglutaconyl-CoA <=> (S)-3-Hydroxy-3-methylglutaryl-CoA. (S)-3-Hydroxy-3-methylglutaryl-CoA <=> 3-Methylglutaconyl-CoA + H2O (R02085, EC 4.2.1.18). Catalysed by methylglutaconyl-CoA hydratase: D3880_11275.
8) (S)-3-Hydroxy-3-methylglutaryl-CoA <=> Acetoacetate. (S)-3-Hydroxy-3-methylglutaryl-CoA <=> Acetyl-CoA + Acetoacetate (R01360, EC 4.1.3.4). Catalysed by hydroxymethylglutaryl-CoA lyase: D3880_11265.

Reaction sequence 14
1) ADP <=> dADP. dADP + Thioredoxin disulfide + H2O <=> Thioredoxin + ADP (R02017, EC 1.17.4.1). Catalysed by ribonucleoside-diphosphate reductase alpha chain: D3880_00375, D3880_15750; ribonucleoside-diphosphate reductase beta chain: D3880_15755.
2) dADP <=> dATP. ATP + dADP <=> ADP + dATP (R01137, EC 2.7.4.6). Catalysed by nucleoside-diphosphate kinase: D3880_05980.
3) New starting compound: GDP <=> dGDP. dGDP + Thioredoxin disulfide + H2O <=> GDP + Thioredoxin (R02019, EC 1.17.4.1). Catalysed by ribonucleoside-diphosphate reductase alpha chain: D3880_00375, D3880_15750; ribonucleoside-diphosphate reductase beta chain: D3880_15755.
4) dGDP <=> dGTP. ATP + dGDP <=> ADP + dGTP (R01857, EC 2.7.4.6). Catalysed by nucleoside-diphosphate kinase: D3880_05980.
5) New starting compound: CDP <=> dCDP. dCDP + Thioredoxin disulfide + H2O <=> Thioredoxin + CDP (R02024, EC 1.17.4.1). Catalysed by ribonucleoside-diphosphate reductase alpha chain: D3880_00375, D3880_15750; ribonucleoside-diphosphate reductase beta chain: D3880_15755.
6) dCDP <=> dCTP. ATP + dCDP <=> ADP + dCTP (R02326, EC 2.7.4.6). Catalysed by nucleoside-diphosphate kinase: D3880_05980.
7) New starting compound: UDP <=> dUDP. dUDP + Thioredoxin disulfide + H2O <=> Thioredoxin + UDP (R02018, EC 1.17.4.1). Catalysed by ribonucleoside-diphosphate reductase alpha chain: D3880_00375, D3880_15750; ribonucleoside-diphosphate reductase beta chain: D3880_15755.
8) dUDP <=> dUTP. ATP + dUDP <=> ADP + dUTP (R02331, EC 2.7.4.6). Catalysed by nucleoside-diphosphate kinase: D3880_05980.

Reaction sequence 15
1) Oxaloacetate <=> Phosphoenolpyruvate. ATP + Oxaloacetate <=> ADP + Phosphoenolpyruvate + CO2 (R00341, EC 4.1.1.49). Catalysed by phosphoenolpyruvate carboxykinase (ATP): D3880_21135.
2) Phosphoenolpyruvate <=> 2-Phospho-D-glycerate. 2-Phospho-D-glycerate <=> Phosphoenolpyruvate + H2O (R00658, EC 4.2.1.11). Catalysed by enolase 1/2/3: D3880_06735.
3) 2-Phospho-D-glycerate <=> 3-Phospho-D-glycerate (R01518, EC 5.4.2.12). Catalysed by 2,3-bisphosphoglycerate-independent phosphoglycerate mutase: D3880_20795.
4) 3-Phospho-D-glycerate <=> 3-Phospho-D-glyceroyl phosphate. ATP + 3-Phospho-D-glycerate <=> ADP + 3-Phospho-D-glyceroyl phosphate (R01512, EC 2.7.2.3). Catalysed by phosphoglycerate kinase: D3880_01655.
5) 3-Phospho-D-glyceroyl phosphate <=> D-Glyceraldehyde 3-phosphate. D-Glyceraldehyde 3-phosphate + Orthophosphate + NAD+ <=> 3-Phospho-D-glyceroyl phosphate + NADH + H+ (R01061, EC 1.2.1.12). Catalysed by glyceraldehyde 3-phosphate dehydrogenase (phosphorylating): D3880_14170, gap (D3880_16310).
6) D-Glyceraldehyde 3-phosphate <=> Glycerone phosphate (R01015, EC 5.3.1.1). Catalysed by triosephosphate isomerase (TIM): D3880_04245.
7) Glycerone phosphate + D-Glyceraldehyde 3-phosphate <=> D-Fructose 1,6-bisphosphate. D-Fructose 1,6-bisphosphate <=> Glycerone phosphate + D-Glyceraldehyde 3-phosphate (R01068, EC 4.1.2.13). Catalysed by fructose-bisphosphate aldolase, class II: fba (D3880_01665).
8) D-Fructose 1,6-bisphosphate <=> D-Fructose 6-phosphate. D-Fructose 1,6-bisphosphate + H2O <=> D-Fructose 6-phosphate + Orthophosphate (R00762, EC 3.1.3.11). Catalysed by fructose-1,6-bisphosphatase I: D3880_20720.

Reaction sequence 16 (genes listed for only part of it)
1) Chorismate <=> 4-Hydroxybenzoate. 4-Hydroxybenzoate + Pyruvate <=> Chorismate (R01302, EC 4.1.3.40). Catalysed by chorismate lyase: D3880_21915.
2) 4-Hydroxybenzoate + all-trans-Polyprenyl diphosphate <=> 4-Hydroxy-3-polyprenylbenzoate. all-trans-Polyprenyl diphosphate + 4-Hydroxybenzoate <=> 4-Hydroxy-3-polyprenylbenzoate + Diphosphate (R05000, EC 2.5.1.39). Catalysed by 4-hydroxybenzoate polyprenyltransferase: D3880_21920.
3) 4-Hydroxy-3-polyprenylbenzoate <=> 2-Polyprenylphenol. 2-Polyprenylphenol + CO2 <=> 4-Hydroxy-3-polyprenylbenzoate (R04985, EC 4.1.1.98). Catalysed by 4-hydroxy-3-polyprenylbenzoate decarboxylase: D3880_21365; flavin prenyltransferase: D3880_19620.
4) 2-Polyprenylphenol <=> 2-Polyprenyl-6-hydroxyphenol. 2-Polyprenylphenol + NADPH + H+ + Oxygen <=> 2-Polyprenyl-6-hydroxyphenol + NADP+ + H2O (R08768, EC 1.14.13.240). Catalysed by 2-polyprenylphenol 6-hydroxylase: D3880_21290.
5) 2-Polyprenyl-6-hydroxyphenol <=> 2-Polyprenyl-6-methoxyphenol. 2-Polyprenyl-6-hydroxyphenol + S-Adenosyl-L-methionine <=> 2-Polyprenyl-6-methoxyphenol + S-Adenosyl-L-homocysteine (R08769, EC 2.1.1.222). Catalysed by 2-polyprenyl-6-hydroxyphenyl methylase / 3-demethylubiquinone-9 3-methyltransferase: ubiG (D3880_14895).
6) 2-Polyprenyl-6-methoxyphenol <=> 2-Methoxy-6-all-trans-polyprenyl-1,4-benzoquinol. Reaction R12658.
7) 2-Methoxy-6-all-trans-polyprenyl-1,4-benzoquinol <=> 5-Methoxy-2-methyl-3-(all-trans-polyprenyl)benzene-1,4-diol. S-Adenosyl-L-methionine + 2-Methoxy-6-all-trans-polyprenyl-1,4-benzoquinol <=> S-Adenosyl-L-homocysteine + 5-Methoxy-2-methyl-3-(all-trans-polyprenyl)benzene-1,4-diol (R09737, EC 2.1.1.201). Catalysed by demethylmenaquinone methyltransferase / 2-methoxy-6-polyprenyl-1,4-benzoquinol methylase: ubiE (D3880_20605).
8) 5-Methoxy-2-methyl-3-(all-trans-polyprenyl)benzene-1,4-diol <=> 3-Demethylubiquinol. 5-Methoxy-2-methyl-3-(all-trans-polyprenyl)benzene-1,4-diol + Reduced acceptor + Oxygen <=> 3-Demethylubiquinol + Acceptor + H2O (R12067, EC 1.14.99.60). Catalysed by 3-demethoxyubiquinol 3-hydroxylase: coq7 (D3880_02610).
9) 3-Demethylubiquinol <=> Ubiquinol. S-Adenosyl-L-methionine + 3-Demethylubiquinol <=> S-Adenosyl-L-homocysteine + Ubiquinol (R12657, EC 2.1.1.64). Catalysed by 2-polyprenyl-6-hydroxyphenyl methylase / 3-demethylubiquinone-9 3-methyltransferase: ubiG.

Reaction sequence 17
1) Benzoate <=> (1R,6S)-1,6-Dihydroxycyclohexa-2,4-diene-1-carboxylate. Benzoate + NADH + H+ + Oxygen <=> (1R,6S)-1,6-Dihydroxycyclohexa-2,4-diene-1-carboxylate + NAD+ (R05621, EC 1.14.12.10). Catalysed by benzoate/toluate 1,2-dioxygenase subunit alpha: benA (D3880_08555); benzoate/toluate 1,2-dioxygenase subunit beta: benB (D3880_08560).
2) (1R,6S)-1,6-Dihydroxycyclohexa-2,4-diene-1-carboxylate <=> Catechol. (1R,6S)-1,6-Dihydroxycyclohexa-2,4-diene-1-carboxylate + NAD+ <=> Catechol + NADH + CO2 + H+ (R00813, EC 1.3.1.25). Catalysed by dihydroxycyclohexadiene carboxylate dehydrogenase: D3880_08570.
3) New starting compound: Toluate <=> cis-1,2-Dihydroxy-4-methylcyclohexa-3,5-diene-1-carboxylate. Toluate + Oxygen + NADH + H+ <=> cis-1,2-Dihydroxy-4-methylcyclohexa-3,5-diene-1-carboxylate + NAD+ (R05290, EC 1.14.12.-). Catalysed by benzoate/toluate 1,2-dioxygenase subunit alpha: benA; benzoate/toluate 1,2-dioxygenase subunit beta: benB.
4) cis-1,2-Dihydroxy-4-methylcyclohexa-3,5-diene-1-carboxylate <=> 4-Methylcatechol. cis-1,2-Dihydroxy-4-methylcyclohexa-3,5-diene-1-carboxylate + NAD+ <=> 4-Methylcatechol + CO2 + NADH + H+ (R05292, EC 1.3.1.67). Catalysed by dihydroxycyclohexadiene carboxylate dehydrogenase: D3880_08570.
5) New starting compound: o-Toluate <=> 1,2-Dihydroxy-6-methylcyclohexa-3,5-dienecarboxylate. o-Toluate + Oxygen + NADH + H+ <=> 1,2-Dihydroxy-6-methylcyclohexa-3,5-dienecarboxylate + NAD+ (R05428, EC 1.14.12.-). Catalysed by benzoate/toluate 1,2-dioxygenase subunit alpha: benA; benzoate/toluate 1,2-dioxygenase subunit beta: benB.

The pathway described above: Metabolic pathways - Pseudomonas cavernae
KEGG pathway pcav01100
